Nucleotide interconversion in Escherichia coli KTE158
Subsystem of AGORA2 Escherichia coli KTE158, a genome-scale metabolic model of Escherichia coli KTE158, version 2.01. It holds 86 reactions and 73 genes.

reaction | equation | compartment | EC | gene rule | PMID
23PDE2: 2,3-Cyclic UMP 3-nucleotidohydrolase | 2,3-cyclic UMP(1-) + Water → 3-UMP(2-) + proton | cytosol | 3.1.4.16 | A31C_RS20950 | -
23PDE4: 2,3-Cyclic CMP 3-nucleotidohydrolase | 2,3-Cyclic CMP + Water → 3-cmp + proton | cytosol | 3.1.4.16 | A31C_RS20950 | -
23PDE7: 2,3-Cyclic AMP 3-nucleotidohydrolase | 2,3-Cyclic AMP + Water → 3-AMP(2-) + proton | cytosol | 3.1.4.16 | A31C_RS20950 | -
23PDE9: 2,3-Cyclic GMP 3-nucleotidohydrolase | 2,3-Cyclic GMP + Water → 3-GMP + proton | cytosol | 3.1.4.16 | A31C_RS20950 | -
ADK1: Adenylate Kinase | AMP + ATP ⇌ 2 ADP | cytosol | 2.7.4.3 | 1182731.3.1145_17.peg | -
ADK3: Adentylate Kinase (GTP) | AMP + GTP ⇌ ADP + GDP | cytosol | 2.7.4.10, 2.7.4.4 | 1182731.3.1145_17.peg | -
ADNCYC: Adenylate Cyclase | ATP → 3,5-cyclic AMP(1-) + Diphosphate | cytosol | 4.6.1.1 | (A31C_RS00210 or WP_000281696.1 or A31C_RS04005) or (A31C_RS00210 or WP_000281696.1 or A31C_RS04005) | -
PDE1: 3, 5-Cyclic-Nucleotide Phosphodiesterase | 3,5-cyclic AMP(1-) + Water → AMP + proton | cytosol | 3.1.4.17, 3.1.4.53 | A31C_RS04100 | -
ADPRDP: ADPribose Diphosphatase | ADPribose + Water → AMP + 2 proton + alpha-D-Ribose 5-phosphate | cytosol | 3.6.1.13 | WP_000917117.1 or A31C_RS04090 | -
AMPN: AMP nucleosidase | AMP + Water → Adenine + alpha-D-Ribose 5-phosphate | cytosol | 3.2.2.4 | A31C_RS09565 or WP_001060231.1 | -
ADD: adenine deaminase | Adenine + Water + proton → Hypoxanthine + Ammonium | cytosol | 3.5.4.2 | WP_001065715.1 or A31C_RS00880 | -
HXAND: hypoxanthine dehydrogenase | Water + Hypoxanthine + Nicotinamide adenine dinucleotide → proton + Nicotinamide adenine dinucleotide - reduced + Xanthine | cytosol | 1.17.1.4 | A31C_RS18360 or A31C_RS05205 or A31C_RS05200 or A31C_RS05195 | -
PUNP7: Purine-Nucleoside Phosphorylase (Xanthosine) | hydrogenphosphate + xanthosine ⇌ alpha-D-Ribose 1-phosphate + Xanthine | cytosol | 2.4.2.-, 2.4.2.1 | A31C_RS20000 or WP_000224877.1 | -
PUNP1: Purine-Nucleoside Phosphorylase (Adenosine) | Adenosine + hydrogenphosphate ⇌ Adenine + alpha-D-Ribose 1-phosphate | cytosol | 2.4.2.1 | A31C_RS20000 or WP_000224877.1 | -
AP4AH: Ap4A hydrolase | P(1),P(4)-bis(5-adenosyl) tetraphosphate(4-) + Water → 2 ADP + 2 proton | cytosol | 3.6.1.41 | A31C_RS19655 | -
BPNT: 3, 5-Bisphosphate Nucleotidase | Water + adenosine 3,5-bismonophosphate(4-) → AMP + hydrogenphosphate | cytosol | 3.1.3.7, 3.1.3.97 | A31C_RS20945 | -
CNNH: 3,5-Cyclic-nucleotide 5-nucleotidohydrolase | 3,5-Cyclic nucleotide + Water ⇌ Nucleoside 5-phosphate | cytosol | - | A31C_RS04100 | -
CYTDK1: ATPcytidine 5-Phosphotransferase | ATP + Cytidine → ADP + CMP + proton | cytosol | 2.7.1.213, 2.7.1.48 | A31C_RS09140 or WP_001295424.1 or (WP_000808352.1 or A31C_RS05445) | -
CYTDK2: cytidine kinase (GTP) | Cytidine + GTP → CMP + GDP + proton | cytosol | 2.7.1.213, 2.7.1.48 | A31C_RS09140 or WP_001295424.1 or (WP_000808352.1 or A31C_RS05445) | -
CYTK1: Cytidylate Kinase (CMP) | ATP + CMP ⇌ ADP + CDP | cytosol | 2.7.4.14, 2.7.4.25 | A31C_RS14850 or WP_000125016.1 | -
ADK5: adenylate kinase (CTP) | AMP + CTP ⇌ ADP + CDP | cytosol | - | 1182731.3.1145_17.peg | -
NDPK3: Nucleoside-Diphosphate Kinase (ATP:CDP) | ATP + CDP ⇌ ADP + CTP | cytosol | 2.7.4.6 | A31C_RS06820 or WP_000963837.1 | -
DCTPD2: dCTP deaminase | CTP + Water + proton → Ammonium + UTP | cytosol | 3.5.4.13 | WP_001234777.1 or A31C_RS09145 | -
CTPS1: CTP Synthase (NH3) | ATP + Ammonium + UTP → ADP + CTP + 2 proton + hydrogenphosphate | cytosol | 6.3.4.2 | A31C_RS05555 or (A31C_RS03440 or WP_000207680.1) | -
RNTR3: ribonucleoside-triphosphate reductase (CTP) | CTP + Reduced thioredoxin → dCTP + Water + Oxidized thioredoxin | cytosol | 1.17.4.2 | A31C_RS20820 | -
ADK8: adenylate kinase (dCTP) | AMP + dCTP ⇌ ADP + dCDP | cytosol | - | 1182731.3.1145_17.peg | -
CYTK2: Cytidylate Kinase (dCMP) | ATP + dCMP ⇌ ADP + dCDP | cytosol | 2.7.4.13, 2.7.4.14, 2.7.4.25 | A31C_RS14850 or WP_000125016.1 | -
NDPK7: Nucleoside-Diphosphate Kinase (ATP:dCDP) | ATP + dCDP ⇌ ADP + dCTP | cytosol | 2.7.4.6 | A31C_RS06820 or WP_000963837.1 | -
DCTPD: dCTP deaminase | dCTP + Water + proton → dUTP + Ammonium | cytosol | 3.5.4.13 | WP_001234777.1 or A31C_RS09145 | -
ADK11: adenylate kinase (dUTP) | AMP + dUTP ⇌ ADP + dUDP | cytosol | - | 1182731.3.1145_17.peg | -
NDPK6: Nucleoside-Diphosphate Kinase (ATP:dUDP) | ATP + dUDP ⇌ ADP + dUTP | cytosol | 2.7.4.6 | A31C_RS06820 or WP_000963837.1 | -
URIDK3: ATP:dUMP Phosphotransferase | ATP + dUMP ⇌ ADP + dUDP | cytosol | 3.2.1.18 | WP_001295237.1 or A31C_RS21555 or A31C_RS01015 | -
CYTDK4: UTPcytidine 5-phosphotransferase | Cytidine + UTP → CMP + proton + UDP | cytosol | 2.7.1.48 | A31C_RS09140 or WP_001295424.1 or (WP_000808352.1 or A31C_RS05445) | -
NDPK2: Nucleoside-Diphosphate Kinase (ATP:UDP) | ATP + UDP ⇌ ADP + UTP | cytosol | 2.7.4.6 | 1182731.3.3355_16.peg | -
RNTR4: ribonucleoside-triphosphate reductase (UTP) | Reduced thioredoxin + UTP → dUTP + Water + Oxidized thioredoxin | cytosol | 1.17.4.2 | A31C_RS20820 | -
UTPATPT: Uridine triphosphate:AMP phosphotransferase | AMP + UTP ⇌ ADP + UDP | cytosol | 2.7.4.10 | 1182731.3.1145_17.peg | -
RNDR3: Ribonucleoside-Diphosphate Reductase (CDP) | CDP + Reduced thioredoxin → dCDP + Water + Oxidized thioredoxin | cytosol | 1.17.4.1 | A31C_RS08110 or (A31C_RS06080 and A31C_RS06070 and A31C_RS06075) or A31C_RS08115 | -
DGK1: Deoxyguanylate Kinase (dGMP:ATP) | ATP + dGMP ⇌ ADP + dGDP | cytosol | 2.7.4.12, 2.7.4.13, 2.7.4.8 | (A31C_RS01015 or A31C_RS21555 or WP_001295237.1) or (A31C_RS01015 or A31C_RS21555 or WP_001295237.1) | -
ADK9: adenylate kinase (dGTP) | AMP + dGTP ⇌ ADP + dGDP | cytosol | - | 1182731.3.1145_17.peg | -
NDPK5: Nucleoside-Diphosphate Kinase (ATP:dGDP) | ATP + dGDP ⇌ ADP + dGTP | cytosol | 2.7.4.6 | A31C_RS06820 or WP_000963837.1 | -
NTPTP1: Nucleoside triphosphate tripolyhydrolase | dGTP + Water → Deoxyguanosine + triphosphate(5-) | cytosol | 3.1.5.1 | WP_000057068.1 | -
ADK2: adenylate kinase (Inorganic triphosphate) | AMP + triphosphate(5-) ⇌ ADP + Diphosphate | cytosol | 2.7.4.3 | A31C_RS17430 or WP_001220233.1 | -
DURIK1: Deoxyuridine Kinase (ATP:Deoxyuridine) | ATP + Deoxyuridine → ADP + dUMP + proton | cytosol | 2.7.1.145, 2.7.1.21 | (A31C_RS13055 or WP_000068076.1) or WP_001173673.1 | -
TMDS: Thymidylate Synthase | dUMP + 5,10-Methylenetetrahydrofolate → 7,8-Dihydrofolate + dTMP | cytosol | 2.1.1.45 | 1182731.3.3672_20.peg | -
DTMPK: DTMP Kinase | ATP + dTMP → ADP + dTDP | cytosol | 2.7.4.12, 2.7.4.13, 2.7.4.9 | WP_001257002.1 or A31C_RS14035 | -
ADK10: adenylate kinase (dTTP) | AMP + dTTP ⇌ ADP + dTDP | cytosol | - | 1182731.3.1145_17.peg | -
NDPK4: Nucleoside-Diphosphate Kinase (ATP:dTDP) | ATP + dTDP ⇌ ADP + dTTP | cytosol | 2.7.4.6 | A31C_RS06820 or WP_000963837.1 | -
DURIPP: Deoxyuridine Phosphorylase | Deoxyuridine + hydrogenphosphate ⇌ 2-Deoxy-D-ribose 1-phosphate + uracil | cytosol | 2.4.2.1, 2.4.2.2, 2.4.2.3, 2.4.2.4 | A31C_RS20000 or WP_000224877.1 | -
GTPDPDP: guanosine-5-triphosphate,3-diphosphate diphosphatase | Guanosine 3-diphosphate 5-triphosphate + Water → proton + hydrogenphosphate + Guanosine 3,5-bis(diphosphate) | cytosol | 3.6.1.40 | WP_001309088.1 or A31C_RS00350 | -
PPGPPDP: guanosine-3,5-bis(diphosphate) 3-diphosphatase | Water + Guanosine 3,5-bis(diphosphate) → GDP + Diphosphate | cytosol | 3.1.7.2 | A31C_RS05545 or A31C_RS01005 | -
INSH: Inosine hydrolase | Water + Inosine → Hypoxanthine + D-ribose | cytosol | 3.2.2.8 | A31C_RS08470 or A31C_RS19750 | -
NDPK1: Nucleoside-Diphosphate Kinase (ATP:GDP) | ATP + GDP ⇌ ADP + GTP | cytosol | 2.7.4.6 | A31C_RS06820 or WP_000963837.1 | -
NDPK10: Nucleoside-Diphosphate Kinase (ATP:DIDP) | ATP + dIDP ⇌ ADP + dITP(4-) | cytosol | 2.7.4.6 | WP_000963837.1 | -
NPPH: ATP:nucleoside-phosphate phosphotransferase | ATP + Nucleoside phosphate ⇌ ADP + Nucleoside diphosphate | cytosol | - | WP_001295237.1 or A31C_RS01015 or A31C_RS21555 | -
NTD6: 5-Nucleotidase (dAMP) | dAMP(2-) + Water → 2-deoxyadenosine + hydrogenphosphate | cytosol | 3.1.3.5, 3.1.3.89 | A31C_RS17400 or A31C_RS22300 | -
DADA: Deoxyadenosine Deaminase | 2-deoxyadenosine + Water + proton → Deoxyinosine + Ammonium | cytosol | 3.5.4.4 | WP_000567490.1 or A31C_RS11300 | -
NTD7: 5-Nucleotidase (AMP) | AMP + Water → Adenosine + hydrogenphosphate | cytosol | 3.1.3.5 | A31C_RS22300 or A31C_RS17400 | -
ADNK1: Adenosine Kinase | Adenosine + ATP → ADP + AMP + proton | cytosol | 2.7.1.20, 2.7.1.74 | WP_001269513.1 or A31C_RS19400 | -
NTD8: 5-Nucleotidase (dGMP) | dGMP + Water → Deoxyguanosine + hydrogenphosphate | cytosol | 3.1.3.5, 3.1.3.89 | A31C_RS17400 or A31C_RS22300 | -
PDE4: 3, 5-Cyclic-Nucleotide Phosphodiesterase | 3,5-cyclic GMP(1-) + Water → GMP + proton | cytosol | 3.1.4.17, 3.1.4.35 | A31C_RS04100 | -
GK1: Guanylate Kinase (GMP:ATP) | ATP + GMP ⇌ ADP + GDP | cytosol | 2.7.4.8 | (WP_001295237.1 or A31C_RS01015 or A31C_RS21555) or (WP_001295237.1 or A31C_RS21555 or A31C_RS01015) | -
GK2: guanylate kinase (GMPdATP) | dATP + GMP ⇌ dADP + GDP | cytosol | 2.7.4.8 | WP_001295237.1 or A31C_RS21555 or A31C_RS01015 | -
ADK7: adenylate kinase (dATP) | AMP + dATP ⇌ ADP + dADP | cytosol | - | 1182731.3.1145_17.peg | -
NDPK8: Nucleoside-Diphosphate Kinase (ATP:dADP) | ATP + dADP ⇌ ADP + dATP | cytosol | 2.7.4.6 | A31C_RS06820 or WP_000963837.1 | -
r0345: ATP:AMP Phosphotransferase Ec:2.7.4.11 | ATP + dAMP(2-) ⇌ ADP + dADP | cytosol | 2.7.4.11 | A31C_RS17430 or WP_001220233.1 | -
GMPR: GMP Reductase | GMP + 2 proton + Nicotinamide adenine dinucleotide phosphate - reduced → IMP + Nicotinamide adenine dinucleotide phosphate + Ammonium | cytosol | 1.7.1.7 | 1182731.3.729.peg | -
ADSS: Adenylosuccinate Synthase | L-aspartate + GTP + IMP → N6-(1,2-Dicarboxyethyl)-AMP + GDP + 2 proton + hydrogenphosphate | cytosol | 6.3.4.4 | 1182731.3.336.peg | -
IMPD: IMP Dehydrogenase | Water + IMP + Nicotinamide adenine dinucleotide → proton + Nicotinamide adenine dinucleotide - reduced + Xanthosine 5-phosphate | cytosol | 1.1.1.205 | 1182731.3.3340_19.peg | -
GMPS2: GMP Synthase | ATP + L-glutamine + Water + Xanthosine 5-phosphate → AMP + L-glutamate + GMP + 2 proton + Diphosphate | cytosol | 6.3.5.2 | 1182731.3.3341_17.peg | -
NTD9: 5-Nucleotidase (GMP) | GMP + Water → Guanosine + hydrogenphosphate | cytosol | 3.1.3.5 | A31C_RS17400 or A31C_RS22300 | -
GNNUC: Guanosine ribohydrolase | Guanosine + Water → Guanine + D-ribose | cytosol | 3.2.2.1 | A31C_RS19750 or A31C_RS08470 | -
GSNK: guanosine kinase | ATP + Guanosine → ADP + GMP + proton | cytosol | 2.7.1.73 | A31C_RS17415 | -
r1384: Guanosine Aminohydrolase | Guanosine + Water + proton ⇌ Ammonium + xanthosine | cytosol | 3.5.4.15 | A31C_RS09320 | -
XTSNH: Xanthosine hydrolase | Water + xanthosine → D-ribose + Xanthine | cytosol | 3.2.2.8 | A31C_RS08470 or A31C_RS19750 | -
NTD10: 5-Nucleotidase (XMP) | Water + Xanthosine 5-phosphate → hydrogenphosphate + xanthosine | cytosol | 3.1.3.5 | A31C_RS17400 or A31C_RS22300 | -
RNDR1: Ribonucleoside-Diphosphate Reductase (ADP) | ADP + Reduced thioredoxin → dADP + Water + Oxidized thioredoxin | cytosol | 1.17.4.1 | A31C_RS08110 or (A31C_RS06075 and A31C_RS06080 and A31C_RS06070) or A31C_RS08115 | -
RNDR2: Ribonucleoside-Diphosphate Reductase (GDP) | GDP + Reduced thioredoxin → dGDP + Water + Oxidized thioredoxin | cytosol | 1.17.4.1 | A31C_RS08110 or (A31C_RS06075 and A31C_RS06070 and A31C_RS06080) or A31C_RS08115 | -
RNDR4: Ribonucleoside-Diphosphate Reductase (UDP) | Reduced thioredoxin + UDP → dUDP + Water + Oxidized thioredoxin | cytosol | 1.17.4.1 | A31C_RS08110 or (A31C_RS06075 and A31C_RS06080 and A31C_RS06070) or A31C_RS08115 | -
RNTR1: ribonucleoside-triphosphate reductase (ATP) | ATP + Reduced thioredoxin → dATP + Water + Oxidized thioredoxin | cytosol | 1.17.4.2 | A31C_RS20820 | -
RNTR2: ribonucleoside-triphosphate reductase (GTP) | GTP + Reduced thioredoxin → dGTP + Water + Oxidized thioredoxin | cytosol | 1.17.4.2 | A31C_RS20820 | -
SADT: Sulfate Adenylyltransferase | ATP + proton + sulfate → 5-adenylyl sulfate(2-) + Diphosphate | cytosol | 2.7.7.4 | 1182731.3.3590_9.peg or 1182731.3.3591_10.peg | -
ADSK: Adenylyl-Sulfate Kinase | 5-adenylyl sulfate(2-) + ATP → ADP + proton + Phosphoadenosine phosphosulfate | cytosol | 2.7.1.25 | 1182731.3.3589.peg | -
TMDK1: Thymidine Kinase (ATP:Thymidine) | ATP + Thymidine → ADP + dTMP + proton | cytosol | 2.7.1.145, 2.7.1.21 | (WP_000068076.1 or A31C_RS13055) or WP_001173673.1 | -
UMPK: UMP Kinase | ATP + UMP ⇌ ADP + UDP | cytosol | 2.7.4.14, 2.7.4.22, 2.7.4.4 | (A31C_RS17430 or WP_001220233.1) or (WP_001295237.1 or A31C_RS01015 or A31C_RS21555) | -
CYTDK3: ITPcytidine 5-phosphotransferase | Cytidine + ITP(3-) → CMP + proton + IDP(3-) | cytosol | 2.7.4.14 | (A31C_RS14850 or WP_000125016.1) or (A31C_RS05445 or WP_000808352.1) | -
NDPK9: Nucleoside-Diphosphate Kinase (ATP:IDP) | ATP + IDP(3-) ⇌ ADP + ITP(3-) | cytosol | 2.7.4.6 | A31C_RS06820 or WP_000963837.1 | -

Genes: A31C_RS20950, WP_001065715.1, A31C_RS00880, 1182731.3.1145_17.peg, A31C_RS17430, WP_001220233.1, A31C_RS00210, WP_000281696.1, A31C_RS04005, WP_001269513.1, A31C_RS19400, WP_000917117.1, A31C_RS04090, 1182731.3.3589.peg, 1182731.3.336.peg, A31C_RS09565, WP_001060231.1, A31C_RS19655, A31C_RS20945, A31C_RS04100, A31C_RS05555, A31C_RS03440, WP_000207680.1, A31C_RS09140, WP_001295424.1, WP_000808352.1, A31C_RS05445, A31C_RS14850, WP_000125016.1, WP_000567490.1, A31C_RS11300, WP_001234777.1, A31C_RS09145, A31C_RS01015, A31C_RS21555, WP_001295237.1, WP_001257002.1, A31C_RS14035, A31C_RS13055, WP_000068076.1, WP_001173673.1, A31C_RS20000, WP_000224877.1, 1182731.3.729.peg, 1182731.3.3341_17.peg, A31C_RS19750, A31C_RS08470, A31C_RS17415, WP_001309088.1, A31C_RS00350, A31C_RS18360, A31C_RS05205, A31C_RS05200, A31C_RS05195, 1182731.3.3340_19.peg, A31C_RS06820, WP_000963837.1, 1182731.3.3355_16.peg, A31C_RS17400, A31C_RS22300, WP_000057068.1, A31C_RS05545, A31C_RS01005, A31C_RS08110, A31C_RS06075, A31C_RS06080, A31C_RS06070, A31C_RS08115, A31C_RS20820, 1182731.3.3590_9.peg, 1182731.3.3591_10.peg, 1182731.3.3672_20.peg, A31C_RS09320